ecModel (Yeast-Species-GEMs, ec_yHMPu5000034710_Kluyveromyces_dobzhanskii_GEM): Arginine biosynthesis
Organism: an organism that the file does not name
36 reactions and 16 genes.

1. acetylglutamate kinase, EC 1.2.1.38, 2.7.2.8
   ATP + N-acetyl-L-glutamate → ADP + N-acetyl-L-gamma-glutamyl phosphate  (mitochondrion)
   Genes: A0A0A8L4A9_9SACH

2. N-acetyl-g-glutamyl-phosphate reductase, EC 1.2.1.38, 2.7.2.8
   H+ + N-acetyl-L-gamma-glutamyl phosphate + NADPH → 2-acetamido-5-oxopentanoate + NADP(+) + phosphate  (mitochondrion)
   Genes: A0A0A8L4A9_9SACH

3. acteylornithine transaminase, EC 2.6.1.11
   2-acetamido-5-oxopentanoate + L-glutamate → 2-oxoglutarate + N(2)-acetyl-L-ornithine  (mitochondrion)
   Genes: A0A0A8LA35_9SACH

4. L-alanine transaminase, EC 2.6.1.2
   2-oxoglutarate + L-alanine → L-glutamate + pyruvate  (mitochondrion)
   Genes: A0A0A8LB32_9SACH

5. L-alanine transaminase (reversible), EC 2.6.1.2
   L-glutamate + pyruvate → 2-oxoglutarate + L-alanine  (mitochondrion)
   Genes: A0A0A8LB32_9SACH

6. L-erythro-4-hydroxyglutamate:2-oxoglutarate aminotransferase (No1)
   2-oxoglutarate [mitochondrion] + erythro-4-hydroxy-L-glutamic acid [mitochondrion] + 8.6266e-07 prot_A0A0A8LCR1 [cytoplasm] → 4-hydroxy-2-oxoglutarate [mitochondrion] + L-glutamate [mitochondrion]
   Genes: A0A0A8LCR1_9SACH

7. aspartate transaminase (No1)
   L-glutamate [mitochondrion] + oxaloacetate [mitochondrion] + 4.8393e-07 prot_A0A0A8LCR1 [cytoplasm] → 2-oxoglutarate [mitochondrion] + L-aspartate [mitochondrion]
   Genes: A0A0A8LCR1_9SACH

8. N-acteylglutamate synthase (arm)
   acetyl-CoA + L-glutamate → pmet_r_0761  (mitochondrion)
   Genes: A0A0A8L5V0_9SACH or A0A0A8LDW0_9SACH

9. N-acteylglutamate synthase (No1)
   pmet_r_0761 [mitochondrion] + 1.1273e-06 prot_A0A0A8L5V0 [cytoplasm] → CoA [mitochondrion] + H+ [mitochondrion] + N-acetyl-L-glutamate [mitochondrion]
   Genes: A0A0A8L5V0_9SACH

10. N-acteylglutamate synthase (reversible) (arm)
   CoA + H+ + N-acetyl-L-glutamate → pmet_r_0761_REV  (mitochondrion)
   Genes: A0A0A8L5V0_9SACH or A0A0A8LDW0_9SACH

11. N-acteylglutamate synthase (reversible) (No1)
   1.1273e-06 prot_A0A0A8L5V0 [cytoplasm] + pmet_r_0761_REV [mitochondrion] → acetyl-CoA [mitochondrion] + L-glutamate [mitochondrion]
   Genes: A0A0A8L5V0_9SACH

12. ornithine transacetylase (No1)
   L-glutamate [mitochondrion] + N(2)-acetyl-L-ornithine [mitochondrion] + 1.1273e-06 prot_A0A0A8LDW0 [cytoplasm] → N-acetyl-L-glutamate [mitochondrion] + ornithine [mitochondrion]
   Genes: A0A0A8LDW0_9SACH

13. N-acteylglutamate synthase (reversible) (No2)
   1.1273e-06 prot_A0A0A8LDW0 [cytoplasm] + pmet_r_0761_REV [mitochondrion] → acetyl-CoA [mitochondrion] + L-glutamate [mitochondrion]
   Genes: A0A0A8LDW0_9SACH

14. N-acteylglutamate synthase (No2)
   pmet_r_0761 [mitochondrion] + 1.1273e-06 prot_A0A0A8LDW0 [cytoplasm] → CoA [mitochondrion] + H+ [mitochondrion] + N-acetyl-L-glutamate [mitochondrion]
   Genes: A0A0A8LDW0_9SACH

15. allophanate hydrolase, EC 3.5.1.54, 6.3.4.6
   3 H+ + H2O + urea-1-carboxylic acid → 2 ammonium + 2 CO2  (cytoplasm)
   Genes: A0A0A8L658_9SACH

16. argininosuccinate lyase, EC 4.3.2.1
   (N(omega)-L-arginino)succinic acid → fumarate + L-arginine  (cytoplasm)
   Genes: A0A0A8L0W7_9SACH or A0A0A8KYZ9_9SACH

17. argininosuccinate lyase (reversible), EC 4.3.2.1
   fumarate + L-arginine → (N(omega)-L-arginino)succinic acid  (cytoplasm)
   Genes: A0A0A8L0W7_9SACH or A0A0A8KYZ9_9SACH

18. argininosuccinate synthase (reversible), EC 6.3.4.5
   (N(omega)-L-arginino)succinic acid + AMP + diphosphate + H+ → ATP + L-aspartate + L-citrulline  (cytoplasm)
   Genes: A0A0A8L1U7_9SACH

19. argininosuccinate synthase, EC 6.3.4.5
   ATP + L-aspartate + L-citrulline → (N(omega)-L-arginino)succinic acid + AMP + diphosphate + H+  (cytoplasm)
   Genes: A0A0A8L1U7_9SACH

20. aspartate transaminase (arm)
   2-oxoglutarate + L-aspartate → pmet_r_0216  (cytoplasm)
   Genes: A0A0A8LBA8_9SACH or A0A0A8LCR1_9SACH

21. aspartate transaminase (No1)
   pmet_r_0216 + 8.6266e-07 prot_A0A0A8LBA8 → L-glutamate + oxaloacetate  (cytoplasm)
   Genes: A0A0A8LBA8_9SACH

22. glutamate dehydrogenase (NAD) (No1)
   H2O + L-glutamate + NAD + 1.1574e-05 prot_A0A0A8L3M7 → 2-oxoglutarate + ammonium + H+ + NADH  (cytoplasm)
   Genes: A0A0A8L3M7_9SACH

23. glutamate dehydrogenase (NADP), EC 1.4.1.4
   2-oxoglutarate + ammonium + H+ + NADPH → H2O + L-glutamate + NADP(+)  (cytoplasm)
   Genes: A0A0A8LAK4_9SACH

24. glutamine synthetase (No1)
   ammonium + ATP + L-glutamate + 3.9124e-05 prot_A0A0A8L8C8 → ADP + H+ + L-glutamine + phosphate  (cytoplasm)
   Genes: A0A0A8L8C8_9SACH

25. aspartate transaminase (reversible) (arm)
   L-glutamate + oxaloacetate → pmet_r_0216_REV  (cytoplasm)
   Genes: A0A0A8LBA8_9SACH or A0A0A8LCR1_9SACH

26. aspartate transaminase (reversible) (No1)
   4.8393e-07 prot_A0A0A8LBA8 + pmet_r_0216_REV → 2-oxoglutarate + L-aspartate  (cytoplasm)
   Genes: A0A0A8LBA8_9SACH

27. L-erythro-4-hydroxyglutamate:2-oxoglutarate aminotransferase, EC 2.6.1.1
   2-oxoglutarate + erythro-4-hydroxy-L-glutamic acid → 4-hydroxy-2-oxoglutarate + L-glutamate  (cytoplasm)
   Genes: A0A0A8LBA8_9SACH

28. aspartate transaminase (reversible) (No2)
   4.8393e-07 prot_A0A0A8LCR1 + pmet_r_0216_REV → 2-oxoglutarate + L-aspartate  (cytoplasm)
   Genes: A0A0A8LCR1_9SACH

29. aspartate transaminase (No2)
   pmet_r_0216 + 8.6266e-07 prot_A0A0A8LCR1 → L-glutamate + oxaloacetate  (cytoplasm)
   Genes: A0A0A8LCR1_9SACH

30. arginase (No1)
   H2O + L-arginine + 5.1728e-07 prot_A0A0A8LAL4 → ornithine + urea  (cytoplasm)
   Genes: A0A0A8LAL4_9SACH

31. ornithine carbamoyltransferase, EC 2.1.3.3
   carbamoyl phosphate + ornithine → H+ + L-citrulline + phosphate  (cytoplasm)
   Genes: A0A0A8LD30_9SACH

32. urea carboxylase, EC 3.5.1.54, 6.3.4.6
   ATP + bicarbonate + urea → ADP + H+ + phosphate + urea-1-carboxylic acid  (cytoplasm)
   Genes: A0A0A8L658_9SACH

33. aspartate transaminase, EC 2.6.1.1
   2-oxoglutarate + L-aspartate → L-glutamate + oxaloacetate  (peroxisome)
   Genes: A0A0A8LBA8_9SACH

34. tyrosine transaminase, EC 2.6.1.1
   3-(4-hydroxyphenyl)pyruvate + L-glutamate → 2-oxoglutarate + L-tyrosine  (peroxisome)
   Genes: A0A0A8LBA8_9SACH

35. L-erythro-4-hydroxyglutamate:2-oxoglutarate aminotransferase, EC 2.6.1.1
   2-oxoglutarate + erythro-4-hydroxy-L-glutamic acid → 4-hydroxy-2-oxoglutarate + L-glutamate  (peroxisome)
   Genes: A0A0A8LBA8_9SACH

36. aspartate transaminase (reversible), EC 2.6.1.1
   L-glutamate + oxaloacetate → 2-oxoglutarate + L-aspartate  (peroxisome)
   Genes: A0A0A8LBA8_9SACH